One subsystem of Gut microbiome atlas model msp_1046, a genome-scale metabolic model of Clostridium tertium (metagenomic species pangenome msp_1046): 11 reactions.
The model file names no subsystems; reactions are grouped by the subsystem or pathway that their identifiers have in BiGG, VMH, KEGG or MetaCyc, so a group may be only a fragment of its pathway.

1. L-Tyrosine:2-oxoglutarate aminotransferase, EC 2.6.1.1, 2.6.1.1, 2.6.1.9, 2.6.1.5, 2.6.1.57, 2.6.1.9
   2-Oxoglutarate + L-Tyrosine ⇌ L-Glutamate + p-hydroxyphenylpyruvate  (cytosol)

2. 4-Hydroxyphenylpyruvate:oxygen oxidoreductase, EC 1.13.11.27
   O2 + p-hydroxyphenylpyruvate → CO2 + Homogentisate  (cytosol)

3. 2-octaprenyl-6-hydroxyphenol methylase, EC 2.1.1.64
   S-Adenosyl-L-methionine + 2-Octaprenyl-6-hydroxyphenol → S-Adenosyl-homocysteine + H+ + 2-Octaprenyl-6-methoxyphenol  (cytosol)

4. 3-demethylubiquinone-9 3-o-methyltransferase, EC 2.1.1.64
   S-Adenosyl-L-methionine + 2-Octaprenyl-3-methyl-5-hydroxy-6-methoxy-1,4-benzoquinone ⇌ S-Adenosyl-homocysteine + Ubiquinone-8  (cytosol)

5. S-adenosyl-L-methionine:3-polyprenylcatechol 1-O-methyltransferase, EC 2.1.1.-
   S-Adenosyl-L-methionine + 3-Polyprenylcatechol ⇌ S-Adenosyl-homocysteine + 2-Polyprenyl-6-methoxyphenol  (cytosol)

6. rxn03397, EC 2.1.1.-
   S-Adenosyl-L-methionine + 2-Octaprenyl-6-methoxy-1,4-benzoquinone → S-Adenosyl-homocysteine + H+ + 2-Octaprenyl-3-methyl-6-methoxy-1,4-benzoquinone  (cytosol)

7. rxn04673, EC 2.5.1.-
   1-4-Dihydroxy-2-naphthoate + Phytyl diphosphate → CO2 + PPi + H+ + Demethylphylloquinone  (cytosol)

8. rxn04674, EC 2.1.1.-
   S-Adenosyl-L-methionine + Demethylphylloquinone → S-Adenosyl-homocysteine + H+ + Vitamin K1  (cytosol)

9. rxn05024, EC 4.1.3.36
   H+ + Succinylbenzoyl-CoA → H2O + 1,4-Dihydroxy-2-naphthoyl-CoA  (cytosol)

10. s-adenosylmethione:2-demethylmenaquinol methyltransferase, EC 2.1.1.-
   S-Adenosyl-L-methionine + H+ + 2dmmq7 → S-Adenosyl-homocysteine + mql7  (cytosol)

11. 2-succinyl-5-enolpyruvyl-6-hydroxy-3-cyclohexene-1-carboxylate, EC 2.2.1.9
   2-Oxoglutarate + H+ + Isochorismate → CO2 + 2-Succinyl-5-enolpyruvyl-6-hydroxy-3-cyclohexene-1-carboxylate  (cytosol)

Subsystem: Ubiquinone and other terpenoid-quinone biosynthesis